One subsystem of GCA_042849935.1 (dienerlab/2026_strain_course), a genome-scale metabolic model of an organism or community that the file does not name: 10 reactions and 4 genes.

1. Acetoin:NAD+ oxidoreductase, EC 1.1.1.303
   NAD + ACTN ⇌ H+ + NADH + DTYL  (cytosol)
   Genes: BAABZL010000001_1_1640 or BAABZL010000001_1_4557 or BAABZL010000001_1_5804

2. (R)-Acetoin:NAD+ oxidoreductase, EC 1.1.1.303
   NADP + ACTN ⇌ H+ + NADPH + DTYL  (cytosol)
   Genes: BAABZL010000001_1_1640 or BAABZL010000001_1_4557 or BAABZL010000001_1_5804

3. (R)-Acetoin:NAD+ oxidoreductase, EC 1.1.1.303
   NAD + (-)-acetoin ⇌ H+ + NADH + DTYL  (cytosol)
   Genes: BAABZL010000001_1_1640 or BAABZL010000001_1_4557 or BAABZL010000001_1_5804

4. pyruvate:pyruvate acetaldehydetransferase (decarboxylating), EC 2.2.1.6
   H+ + 2 Pyruvate → CO2 + ALCTT  (cytosol)
   Genes: BAABZL010000001_1_1021

5. 2-Acetolactate pyruvate-lyase (carboxylating), EC 2.2.1.6
   ALCTT + TPP ⇌ Pyruvate + 2-Hydroxyethyl-ThPP  (cytosol)
   Genes: BAABZL010000001_1_1021

6. pyruvate:thiamin diphosphate acetaldehydetransferase (decarboxylating), EC 2.2.1.6
   H+ + Pyruvate + TPP → CO2 + 2-Hydroxyethyl-ThPP  (cytosol)
   Genes: BAABZL010000001_1_1021

7. (S)-2-Aceto-2-hydroxybutanoate pyruvate-lyase (carboxylating), EC 2.2.1.6
   2-Hydroxyethyl-ThPP + 2-Oxobutyrate ⇌ TPP + 2-Aceto-2-hydroxybutanoate  (cytosol)
   Genes: BAABZL010000001_1_1021

8. (S)-2-Acetolactate pyruvate-lyase (carboxylating), EC 2.2.1.6
   TPP + (2S)-2-hydroxy-2-methyl-3-oxobutanoate ⇌ Pyruvate + 2-Hydroxyethyl-ThPP  (cytosol)
   Genes: BAABZL010000001_1_1021

9. pyruvate:2-oxobutanoate acetaldehydetransferase (decarboxylating), EC 2.2.1.6
   H+ + Pyruvate + 2-Oxobutyrate → CO2 + 2-Aceto-2-hydroxybutanoate  (cytosol)
   Genes: BAABZL010000001_1_1021

10. pyruvate:pyruvate acetaldehydetransferase (decarboxylating), EC 2.2.1.6
   H+ + 2 Pyruvate → CO2 + (2S)-2-hydroxy-2-methyl-3-oxobutanoate  (cytosol)
   Genes: BAABZL010000001_1_1021

Genes: BAABZL010000001_1_1021, BAABZL010000001_1_1640, BAABZL010000001_1_4557, BAABZL010000001_1_5804

Subsystem: pyruvate fermentation to (R)-acetoin I